One subsystem of Path2Models BMID000000142550, a genome-scale metabolic model of Lactobacillus rhamnosus ATCC 8530: 14 reactions and 11 genes.
The model assigns no subsystems; reactions are grouped by the KEGG pathway of their KEGG reaction, so a group may be only a fragment of its pathway. Arrows are two-way because the pipeline did not curate directions.

1. UDP-N-acetylmuramoyl-L-alanyl-D-glutamyl-meso-2,6-diaminoheptanedioate:D-alanyl-D-alanine ligase(ADP-forming), EC 6.3.2.10, 6.3.2.15
   H(+) + UDP-N-acetylmuramoyl-L-alanyl-D-glutamyl-6-carboxy-L-lysyl-D-alanyl-D-alanine + ADP + phosphate <=> UDP-N-acetylmuramoyl-L-alanyl-D-gamma-glutamyl-meso-2,6-diaminoheptanedioate(4-) + ATP + D-alanyl-D-alanine  (intracellular)
   Genes: LRHK_2564

2. D-alanine:D-alanine ligase (ADP-forming), EC 6.3.2.4
   H(+) + D-alanyl-D-alanine + ADP + phosphate <=> 2 D-alanine zwitterion + ATP  (intracellular)
   Genes: LRHK_154

3. UDP-N-acetylmuramoyl-L-alanyl-D-glutamyl-L-lysine:alanyl-D-alanine ligase (ADP-forming), EC 6.3.2.10
   H(+) + ADP + UDP-N-acetyl-alpha-D-muramoyl-L-alanyl-gamma-D-glutamyl-L-lysyl-D-alanyl-D-alanine + phosphate <=> ATP + D-alanyl-D-alanine + UDP-N-acetylmuramoyl-L-alanyl-D-gamma-glutamyl-L-lysine(3-)  (intracellular)
   Genes: LRHK_2564

4. UDP-N-acetylmuramoyl-L-alanyl-D-glutamate:(L)-meso-2,6-diaminoheptanedioate gamma-ligase (ADP-forming), EC 6.3.2.13
   H(+) + UDP-N-acetylmuramoyl-L-alanyl-D-gamma-glutamyl-meso-2,6-diaminoheptanedioate(4-) + ADP + phosphate <=> ATP + meso-2,6-diaminopimelic acid dizwitterion + UDP-N-acetylmuramoyl-L-alanyl-D-glutamate(4-)  (intracellular)
   Genes: LRHK_1160 or LRHK_258

5. UDP-N-acetylmuramoyl-L-alanine:D-glutamate ligase(ADP-forming), EC 6.3.2.9
   H(+) + ADP + phosphate + UDP-N-acetylmuramoyl-L-alanyl-D-glutamate(4-) <=> UDP-N-acetylmuramoyl-L-alaninate(3-) + ATP + D-glutamate  (intracellular)
   Genes: LRHK_1274

6. UDP-N-acetylmuramate:L-alanine ligase (ADP-forming), EC 6.3.2.8
   H(+) + UDP-N-acetylmuramoyl-L-alaninate(3-) + ADP + phosphate <=> ATP + L-alanine zwitterion + UDP-N-acetyl-alpha-D-muramate  (intracellular)
   Genes: LRHK_1737

7. UDP-N-acetylmuramate:NADP+ oxidoreductase, EC 1.1.1.158
   H(+) + NADH(2-) + UDP-N-acetyl-3-O-(1-carboxylatovinyl)-alpha-D-glucosamine <=> UDP-N-acetyl-alpha-D-muramate + NAD(+)  (intracellular)
   Genes: LRHK_1004

8. UDP-N-acetylmuramate:NADP+ oxidoreductase, EC 1.1.1.158
   H(+) + UDP-N-acetyl-3-O-(1-carboxylatovinyl)-alpha-D-glucosamine + NADPH <=> NADP(+) + UDP-N-acetyl-alpha-D-muramate  (intracellular)
   Genes: LRHK_1004

9. undecaprenyl-diphosphate phosphohydrolase, EC 3.6.1.27
   H2O + Undecaprenyl diphosphate <=> H(+) + ditrans,octacis-undecaprenyl phosphate + phosphate  (intracellular)
   Genes: LRHK_897

10. UDPMurAc(oyl-L-Ala-D-gamma-Glu-L-Lys-D-Ala-D-Ala):undecaprenyl-phosphate phospho-N-acetylmuramoyl-pentapeptide-transferase, EC 2.7.8.13
   undecaprenyldiphosphonato-N-acetylmuramoyl-L-alanyl-D-gamma-glutamyl-L-lysyl-D-alanyl-D-alanine + UMP(2-) <=> UDP-N-acetyl-alpha-D-muramoyl-L-alanyl-gamma-D-glutamyl-L-lysyl-D-alanyl-D-alanine + ditrans,octacis-undecaprenyl phosphate  (intracellular)
   Genes: LRHK_1273

11. UDP-N-acetylmuramoyl-L-alanyl-gamma-D-glutamyl-meso-2,6-diaminopimeloyl-D-alanyl-D-alanine:undecaprenyl-phosphate phospho-N-acetylmuramoyl-pentapeptide-transferase, EC 2.7.8.13
   UDP-N-acetylmuramoyl-L-alanyl-D-glutamyl-6-carboxy-L-lysyl-D-alanyl-D-alanine + ditrans,octacis-undecaprenyl phosphate <=> N-acetylmuramoyl-L-alanyl-D-glutamyl-meso-2,6-diaminopimelyl-D-alanyl-D-alanine-diphosphoundecaprenol + UMP(2-)  (intracellular)
   Genes: LRHK_1273

12. UDP-N-acetyl-D-glucosamine:undecaprenyl-diphospho-N-acetylmuramoyl-L-alanyl-gamma-D-glutamyl-meso-2,6-diaminopimeloyl-D-alanyl-D-alanine 4-beta-N-acetylglucosaminlytransferase, EC 2.4.1.227
   H(+) + N-acetylmuramoyl-L-alanyl-D-glutamyl-meso-2,6-diaminopimelyl-D-alanyl-D-alanine-diphosphoundecaprenyl-N-acetylglucosamine + UDP <=> N-acetylmuramoyl-L-alanyl-D-glutamyl-meso-2,6-diaminopimelyl-D-alanyl-D-alanine-diphosphoundecaprenol + UDP-N-acetyl-alpha-D-glucosamine(2-)  (intracellular)
   Genes: LRHK_1275

13. Phosphoenolpyruvate:UDP-N-acetyl-D-glucosamine 1-carboxyvinyl-transferase, EC 2.5.1.7
   UDP-N-acetyl-alpha-D-glucosamine(2-) + phosphoenolpyruvate <=> UDP-N-acetyl-3-O-(1-carboxylatovinyl)-alpha-D-glucosamine + phosphate  (intracellular)
   Genes: LRHK_2654

14. UDP-N-acetyl-D-glucosamine:N-acetyl-alpha-D-muramyl(oyl-L-Ala-gamma-D-Glu-L-Lys-D-Ala-D-Ala)-diphosphoundecaprenol 4-beta-N-acetylglucosaminlytransferase, EC 2.4.1.227
   H(+) + undecaprenyldiphosphonato-N-acetyl-(N-acetylglucosaminyl)muramoyl-L-alanyl-gamma-D-glutamyl-L-lysyl-D-alanyl-D-alanine + UDP <=> undecaprenyldiphosphonato-N-acetylmuramoyl-L-alanyl-D-gamma-glutamyl-L-lysyl-D-alanyl-D-alanine + UDP-N-acetyl-alpha-D-glucosamine(2-)  (intracellular)
   Genes: LRHK_1275

Genes: LRHK_2564, LRHK_1160, LRHK_258, LRHK_1737, LRHK_1274, LRHK_154, LRHK_2654, LRHK_1004, LRHK_897, LRHK_1275, LRHK_1273

Subsystem: Peptidoglycan biosynthesis